SRR9206407.asm1 (Gibbons-Lab/2021_microbiome_course_data): Murein Biosynthesis
Organism: an organism or community that the file does not name
16 reactions and 10 genes.
The model file names no subsystems; reactions are grouped by the subsystem or pathway that their identifiers have in BiGG, VMH, KEGG or MetaCyc, so a group may be only a fragment of its pathway.

1. N-Acetylneuraminate pyruvate-lyase (ACNPLYS), EC 2.5.1.56
   N-Acetyl-D-mannosamine + H2O + Phosphoenolpyruvate ⇌ N-Acetylneuraminate + Phosphate  (cytosol)
   Genes: k141_61_74
   Rhea 19273, 19274; KEGG R01804; MetaNetX MNXR95297

2. Murein polymerizing transglycosylase (MPTG)
   2 Undecaprenyl-diphospho-N-acetylmuramoyl-(N-acetylglucosamine)-L-ala-D-glu-meso-2,6-diaminopimeloyl-D-ala-D-ala [cytosol] → 2 H+ [cytosol] + Two linked disacharide pentapeptide murein units (uncrosslinked, middle of chain) [periplasm] + 2 Undecaprenyl diphosphate [cytosol]
   Genes: k141_16_108 or k141_22_14 or k141_29_142 or k141_54_39 or (k141_16_108 and k141_22_14) or (k141_22_14 and k141_54_39)
   MetaNetX MNXR143249

3. Murein crosslinking transpeptidase 1A:(A2pm->D-ala) (periplasm) (MCTP1App)
   Two linked disacharide pentapeptide murein units (uncrosslinked, middle of chain) → D-Alanine + Two disacharide linked murein units, pentapeptide crosslinked tetrapeptide (A2pm->D-ala) (middle of chain)  (periplasm)
   Genes: k141_16_108 or k141_22_10 or k141_48_1 or k141_54_39 or (k141_16_108 and k141_48_1) or (k141_48_1 and k141_54_39)
   MetaNetX MNXR101426

4. Murein D,D-carboxypeptidase (murein5px4p) (periplasm) (MDDCP1pp), EC 3.4.16.4
   H2O + Two disacharide linked murein units, pentapeptide crosslinked tetrapeptide (A2pm->D-ala) (middle of chain) → D-Alanine + Two disacharide linked murein units, tetrapeptide corsslinked tetrapeptide (A2pm->D-ala) (middle of chain)  (periplasm)
   Genes: k141_26_104 or k141_38_27
   MetaNetX MNXR143206

5. Murein L,D-carboxypeptidase (murein5px4p) (periplasm) (MLDCP1App), EC 3.4.17.13
   H2O + Two disacharide linked murein units, pentapeptide crosslinked tetrapeptide (A2pm->D-ala) (middle of chain) → D-Alanyl-D-alanine + Two disacharide linked murein units, tripeptide crosslinked tetrapeptide (A2pm->D-ala) (middle of chain)  (periplasm)
   Genes: k141_61_103
   MetaNetX MNXR143237

6. Murein crosslinking transpeptidase 1B:(A2pm->A2pm) (periplasm) (MCTP1Bpp)
   Two linked disacharide pentapeptide murein units (uncrosslinked, middle of chain) → D-Alanyl-D-alanine + Two disacharide linked murein units, pentapeptide corsslinked tripeptide (A2pm->A2pm) (middle of chain)  (periplasm)
   Genes: k141_16_108 or k141_48_1 or k141_54_39 or k141_61_103
   MetaNetX MNXR143204

7. Murein L,D-carboxypeptidase (murein5px3p) (periplasm) (MLDCP3App), EC 3.4.17.13
   H2O + Two disacharide linked murein units, pentapeptide corsslinked tripeptide (A2pm->A2pm) (middle of chain) → D-Alanyl-D-alanine + Two disacharide linked murein units, tripeptide crosslinked tripeptide (A2pm->A2pm) (middle of chain)  (periplasm)
   Genes: k141_61_103
   MetaNetX MNXR143241

8. Murein D,D-carboxypeptidase (murein5p5p) (periplasm) (MDDCP3pp), EC 3.4.16.4
   H2O + Two linked disacharide pentapeptide murein units (uncrosslinked, middle of chain) → D-Alanine + Two linked disacharide pentapeptide and tetrapeptide murein units (uncrosslinked, middle of chain)  (periplasm)
   Genes: k141_26_104 or k141_38_27
   MetaNetX MNXR101431

9. Murein D,D-carboxypeptidase (murein5p4p) (periplasm) (MDDCP4pp), EC 3.4.16.4
   H2O + Two linked disacharide pentapeptide and tetrapeptide murein units (uncrosslinked, middle of chain) → D-Alanine + Two linked disacharide tetrapeptide murein units (uncrosslinked, middle of chain)  (periplasm)
   Genes: k141_26_104 or k141_38_27
   MetaNetX MNXR143208

10. Murein L,D-carboxypeptidase (murein4p4p) (periplasm) (MLDCP1Bpp), EC 3.4.17.13
   H2O + Two linked disacharide tetrapeptide murein units (uncrosslinked, middle of chain) → D-Alanine + Two linked disacharide tetrapeptide and tripeptide murein units (uncrosslinked, middle of chain)  (periplasm)
   Genes: k141_61_103
   MetaNetX MNXR143238

11. Murein L,D-carboxypeptidase (murein4p3p) (periplasm) (MLDCP2Bpp), EC 3.4.17.13
   H2O + Two linked disacharide tetrapeptide and tripeptide murein units (uncrosslinked, middle of chain) → D-Alanine + Two linked disacharide tripeptide murein units (uncrosslinked, middle of chain)  (periplasm)
   Genes: k141_61_103
   MetaNetX MNXR143240

12. Murein L,D-carboxypeptidase (murein5p5p) (periplasm) (MLDCP2App), EC 3.4.17.13
   H2O + Two linked disacharide pentapeptide murein units (uncrosslinked, middle of chain) → D-Alanyl-D-alanine + Two linked disacharide pentapeptide and tripeptide murein units (uncrosslinked, middle of chain)  (periplasm)
   Genes: k141_61_103
   MetaNetX MNXR143239

13. Murein D,D-carboxypeptidase (murein5p3p) (periplasm) (MDDCP5pp), EC 3.4.16.4
   H2O + Two linked disacharide pentapeptide and tripeptide murein units (uncrosslinked, middle of chain) → D-Alanine + Two linked disacharide tetrapeptide and tripeptide murein units (uncrosslinked, middle of chain)  (periplasm)
   Genes: k141_26_104 or k141_38_27
   MetaNetX MNXR143209

14. Murein polymerizing transglycosylase 2 (three linked units) (MPTG2)
   Two linked disacharide pentapeptide murein units (uncrosslinked, middle of chain) [periplasm] + Undecaprenyl-diphospho-N-acetylmuramoyl-(N-acetylglucosamine)-L-ala-D-glu-meso-2,6-diaminopimeloyl-D-ala-D-ala [cytosol] → H+ [cytosol] + Three linked disacharide pentapeptide murein units (uncrosslinked, middle of chain) [periplasm] + Undecaprenyl diphosphate [cytosol]
   Genes: k141_16_108 or k141_22_14 or k141_54_39 or (k141_16_108 and k141_22_14) or (k141_22_14 and k141_54_39)
   MetaNetX MNXR143250

15. Murein crosslinking transpeptidase 1A:(A2pm->D-ala) (periplasm) (MCTP2App)
   Three linked disacharide pentapeptide murein units (uncrosslinked, middle of chain) → 2 D-Alanine + Three disacharide linked murein units (pentapeptide crosslinked tetrapeptide (A2pm->D-ala) tetrapeptide corsslinked tetrapeptide (A2pm->D-ala)) (middle of chain)  (periplasm)
   Genes: k141_16_108 or k141_22_10 or k141_48_1 or k141_54_39 or (k141_16_108 and k141_48_1) or (k141_48_1 and k141_54_39)
   MetaNetX MNXR143205

16. Murein D,D-carboxypeptidase (murein5px4px4p) (periplasm) (MDDCP2pp), EC 3.4.16.4
   H2O + Three disacharide linked murein units (pentapeptide crosslinked tetrapeptide (A2pm->D-ala) tetrapeptide corsslinked tetrapeptide (A2pm->D-ala)) (middle of chain) → D-Alanine + Three disacharide linked murein units (tetrapeptide crosslinked tetrapeptide (A2pm->D-ala) & tetrapeptide corsslinked tetrapeptide (A2pm->D-ala)) (middle of chain)  (periplasm)
   Genes: k141_26_104 or k141_38_27
   MetaNetX MNXR143207

Genes: k141_61_74, k141_16_108, k141_22_10, k141_48_1, k141_54_39, k141_61_103, k141_26_104, k141_38_27, k141_22_14, k141_29_142